Biosynthesis of amino acids - Dactylosporangium sp. AC04546
KEGG pathway dact01230
Organism: Dactylosporangium sp. AC04546 (Prokaryotes > Bacteria > Actinomycetota > Dactylosporangium)
Projected from a reference pathway through KEGG orthologs, so not all of it need apply to this organism.
Only part of this genome's gene assignments is listed here.
Class: Pathway map

[Valine/isoleucine biosynthesis, pyruvate => valine / 2-oxobutanoate => isoleucine (module M00019, complete in this genome)]
Step 1: Pyruvate => (S)-2-Acetolactate. (S)-2-Acetolactate + CO2 <=> 2 Pyruvate (R00226, EC 2.2.1.6). Catalysed by acetolactate synthase I/III small subunit: ilvN (KZZ52_07135).
Step 2: (S)-2-Acetolactate <=> 3-Hydroxy-3-methyl-2-oxobutanoic acid (R05071, EC 1.1.1.86). Catalysed by ketol-acid reductoisomerase: ilvC (KZZ52_07140).
Step 3: 3-Hydroxy-3-methyl-2-oxobutanoic acid => (R)-2,3-Dihydroxy-3-methylbutanoate. (R)-2,3-Dihydroxy-3-methylbutanoate + NADP+ <=> 3-Hydroxy-3-methyl-2-oxobutanoic acid + NADPH + H+ (R04440, EC 1.1.1.86). Catalysed by ketol-acid reductoisomerase: ilvC.
Alternative to steps 2-3: (S)-2-Acetolactate => (R)-2,3-Dihydroxy-3-methylbutanoate. (R)-2,3-Dihydroxy-3-methylbutanoate + NADP+ <=> (S)-2-Acetolactate + NADPH + H+ (R04439, EC 1.1.1.86). Catalysed by ketol-acid reductoisomerase: ilvC.
Step 4: (R)-2,3-Dihydroxy-3-methylbutanoate => 3-Methyl-2-oxobutanoic acid. (R)-2,3-Dihydroxy-3-methylbutanoate <=> 3-Methyl-2-oxobutanoic acid + H2O (R04441, EC 4.2.1.9). Catalysed by dihydroxy-acid dehydratase: ilvD (KZZ52_07125).
Step 5: 3-Methyl-2-oxobutanoic acid <=> L-Valine. Reaction R01214.
Step 6: New starting compound: 2-Oxobutanoate => (S)-2-Aceto-2-hydroxybutanoate. Pyruvate + 2-Oxobutanoate <=> (S)-2-Aceto-2-hydroxybutanoate + CO2 (R08648, EC 2.2.1.6). Catalysed by acetolactate synthase I/III small subunit: ilvN.
Step 7: (S)-2-Aceto-2-hydroxybutanoate <=> (R)-3-Hydroxy-3-methyl-2-oxopentanoate (R05069, EC 1.1.1.86). Catalysed by ketol-acid reductoisomerase: ilvC.
Step 8: (R)-3-Hydroxy-3-methyl-2-oxopentanoate => (R)-2,3-Dihydroxy-3-methylpentanoate. (R)-2,3-Dihydroxy-3-methylpentanoate + NADP+ <=> (R)-3-Hydroxy-3-methyl-2-oxopentanoate + NADPH + H+ (R05068, EC 1.1.1.86). Catalysed by ketol-acid reductoisomerase: ilvC.
Step 9: (R)-2,3-Dihydroxy-3-methylpentanoate => (S)-3-Methyl-2-oxopentanoic acid. (R)-2,3-Dihydroxy-3-methylpentanoate <=> (S)-3-Methyl-2-oxopentanoic acid + H2O (R05070, EC 4.2.1.9). Catalysed by dihydroxy-acid dehydratase: ilvD.
Step 10: (S)-3-Methyl-2-oxopentanoic acid <=> L-Isoleucine. Reaction R02199.

[Histidine biosynthesis, PRPP => histidine (module M00026, complete in this genome)]
Step 1: 5-Phospho-alpha-D-ribose 1-diphosphate => 1-(5-Phospho-D-ribosyl)-ATP. 1-(5-Phospho-D-ribosyl)-ATP + Diphosphate <=> ATP + 5-Phospho-alpha-D-ribose 1-diphosphate (R01071, EC 2.4.2.17). Catalysed by ATP phosphoribosyltransferase: hisG (KZZ52_48065).
Step 2: 1-(5-Phospho-D-ribosyl)-ATP => Phosphoribosyl-AMP. 1-(5-Phospho-D-ribosyl)-ATP + H2O <=> Phosphoribosyl-AMP + Diphosphate (R04035, EC 3.6.1.31). Catalysed by phosphoribosyl-ATP pyrophosphohydrolase: KZZ52_48070.
Step 3: Phosphoribosyl-AMP => 5-(5-Phospho-D-ribosylaminoformimino)-1-(5-phosphoribosyl)-imidazole-4-carboxamide. Phosphoribosyl-AMP + H2O <=> 5-(5-Phospho-D-ribosylaminoformimino)-1-(5-phosphoribosyl)-imidazole-4-carboxamide (R04037, EC 3.5.4.19). Catalysed by phosphoribosyl-AMP cyclohydrolase: hisI (KZZ52_50335).
Step 4: 5-(5-Phospho-D-ribosylaminoformimino)-1-(5-phosphoribosyl)-imidazole-4-carboxamide <=> N-(5'-Phospho-D-1'-ribulosylformimino)-5-amino-1-(5''-phospho-D-ribosyl)-4-imidazolecarboxamide (R04640, EC 5.3.1.16). Catalysed by phosphoribosyl isomerase A: priA (KZZ52_50415).
Step 5: N-(5'-Phospho-D-1'-ribulosylformimino)-5-amino-1-(5''-phospho-D-ribosyl)-4-imidazolecarboxamide => D-erythro-1-(Imidazol-4-yl)glycerol 3-phosphate. N-(5'-Phospho-D-1'-ribulosylformimino)-5-amino-1-(5''-phospho-D-ribosyl)-4-imidazolecarboxamide + L-Glutamine <=> D-erythro-1-(Imidazol-4-yl)glycerol 3-phosphate + 1-(5'-Phosphoribosyl)-5-amino-4-imidazolecarboxamide + L-Glutamate (R04558, EC 4.3.2.10). Catalysed by imidazole glycerol-phosphate synthase subunit HisF: hisF (KZZ52_50410); imidazole glycerol-phosphate synthase subunit HisH: hisH (KZZ52_50430).
Step 6: D-erythro-1-(Imidazol-4-yl)glycerol 3-phosphate => 3-(Imidazol-4-yl)-2-oxopropyl phosphate. D-erythro-1-(Imidazol-4-yl)glycerol 3-phosphate <=> 3-(Imidazol-4-yl)-2-oxopropyl phosphate + H2O (R03457, EC 4.2.1.19). Catalysed by imidazoleglycerol-phosphate dehydratase: hisB (KZZ52_50440).
Step 7: 3-(Imidazol-4-yl)-2-oxopropyl phosphate => L-Histidinol phosphate. Reaction R03243.
Step 8: L-Histidinol phosphate => L-Histidinol. L-Histidinol phosphate + H2O <=> L-Histidinol + Orthophosphate (R03013, EC 3.1.3.15). Catalysed by histidinol-phosphatase: hisN (KZZ52_05585).
Step 9: L-Histidinol => L-Histidinal. L-Histidinol + NAD+ <=> L-Histidinal + NADH + H+ (R03012, EC 1.1.1.23). Catalysed by histidinol dehydrogenase: hisD (KZZ52_50450).
Step 10: L-Histidinal => L-Histidine. L-Histidinal + H2O + NAD+ <=> L-Histidine + NADH + H+ (R01163, EC 1.1.1.23). Catalysed by histidinol dehydrogenase: hisD.

[Ornithine biosynthesis, glutamate => ornithine (module M00028, complete in this genome)]
Step 1: L-Glutamate => N-Acetyl-L-glutamate. Acetyl-CoA + L-Glutamate <=> CoA + N-Acetyl-L-glutamate (R00259, EC 2.3.1.1). Catalysed by glutamate N-acetyltransferase / amino-acid N-acetyltransferase: argJ (KZZ52_47995).
Step 2: N-Acetyl-L-glutamate => N-Acetyl-L-glutamate 5-phosphate. ATP + N-Acetyl-L-glutamate <=> ADP + N-Acetyl-L-glutamate 5-phosphate (R02649, EC 2.7.2.8). Catalysed by acetylglutamate kinase: argB (KZZ52_47990).
Step 3: N-Acetyl-L-glutamate 5-phosphate => N-Acetyl-L-glutamate 5-semialdehyde. N-Acetyl-L-glutamate 5-semialdehyde + Orthophosphate + NADP+ <=> N-Acetyl-L-glutamate 5-phosphate + NADPH + H+ (R03443, EC 1.2.1.38). Catalysed by N-acetyl-gamma-glutamyl-phosphate reductase: argC (KZZ52_48000).
Step 4: N-Acetyl-L-glutamate 5-semialdehyde => N-Acetylornithine. Reaction R02283.
Step 5: N-Acetylornithine => L-Ornithine. N-Acetylornithine + H2O <=> Acetate + L-Ornithine (R00669, EC 3.5.1.16). Catalysed by acetylornithine deacetylase: KZZ52_11735, KZZ52_38735. Alternatively: N-Acetylornithine + L-Glutamate <=> L-Ornithine + N-Acetyl-L-glutamate (R02282, EC 2.3.1.35). Catalysed by glutamate N-acetyltransferase / amino-acid N-acetyltransferase: argJ.

[Lysine biosynthesis, succinyl-DAP pathway, aspartate => lysine (module M00016, complete in this genome)]
Step 1: L-Aspartate => 4-Phospho-L-aspartate. Reaction R00480.
Step 2: 4-Phospho-L-aspartate => L-Aspartate 4-semialdehyde. Reaction R02291.
Step 3: L-Aspartate 4-semialdehyde => (2S,4S)-4-Hydroxy-2,3,4,5-tetrahydrodipicolinate. L-Aspartate 4-semialdehyde + Pyruvate <=> (2S,4S)-4-Hydroxy-2,3,4,5-tetrahydrodipicolinate + H2O (R10147, EC 4.3.3.7). Catalysed by 4-hydroxy-tetrahydrodipicolinate synthase: KZZ52_21220.
Step 4: (2S,4S)-4-Hydroxy-2,3,4,5-tetrahydrodipicolinate => 2,3,4,5-Tetrahydrodipicolinate. 2,3,4,5-Tetrahydrodipicolinate + NAD+ + H2O <=> (2S,4S)-4-Hydroxy-2,3,4,5-tetrahydrodipicolinate + NADH + H+ (R04198, EC 1.17.1.8). Catalysed by 4-hydroxy-tetrahydrodipicolinate reductase: dapB (KZZ52_07960). Alternatively: 2,3,4,5-Tetrahydrodipicolinate + NADP+ + H2O <=> (2S,4S)-4-Hydroxy-2,3,4,5-tetrahydrodipicolinate + NADPH + H+ (R04199, EC 1.17.1.8). Catalysed by 4-hydroxy-tetrahydrodipicolinate reductase: dapB.
Step 5: 2,3,4,5-Tetrahydrodipicolinate => N-Succinyl-2-L-amino-6-oxoheptanedioate. Succinyl-CoA + 2,3,4,5-Tetrahydrodipicolinate + H2O <=> CoA + N-Succinyl-2-L-amino-6-oxoheptanedioate (R04365, EC 2.3.1.117). Catalysed by 2,3,4,5-tetrahydropyridine-2,6-dicarboxylate N-succinyltransferase: dapD (KZZ52_05310).
Step 6: N-Succinyl-2-L-amino-6-oxoheptanedioate => N-Succinyl-LL-2,6-diaminoheptanedioate. Reaction R04475.
Step 7: N-Succinyl-LL-2,6-diaminoheptanedioate => LL-2,6-Diaminoheptanedioate. Reaction R02734.
Step 8: LL-2,6-Diaminoheptanedioate <=> meso-2,6-Diaminoheptanedioate (R02735, EC 5.1.1.7). Catalysed by diaminopimelate epimerase: dapF (KZZ52_08245).
Step 9: meso-2,6-Diaminoheptanedioate => L-Lysine. Reaction R00451.

[Pentose phosphate pathway, non-oxidative phase, fructose-6P => ribose-5P (module M00007, complete in this genome)]
Step 1: D-Fructose 6-phosphate + D-Glyceraldehyde 3-phosphate <=> D-Erythrose 4-phosphate + D-Xylulose 5-phosphate (R01067, EC 2.2.1.1). Catalysed by transketolase: KZZ52_43695.
Step 2: D-Erythrose 4-phosphate + D-Fructose 6-phosphate <=> Sedoheptulose 7-phosphate + D-Glyceraldehyde 3-phosphate. Sedoheptulose 7-phosphate + D-Glyceraldehyde 3-phosphate <=> D-Erythrose 4-phosphate + D-Fructose 6-phosphate (R08575, EC 2.2.1.2). Catalysed by transaldolase: tal (KZZ52_09450), tal (KZZ52_27350).
Step 3: Sedoheptulose 7-phosphate + D-Glyceraldehyde 3-phosphate <=> D-Ribose 5-phosphate + D-Xylulose 5-phosphate (R01641, EC 2.2.1.1). Catalysed by transketolase: KZZ52_43695.
Step 4: D-Xylulose 5-phosphate <=> D-Ribulose 5-phosphate. D-Ribulose 5-phosphate <=> D-Xylulose 5-phosphate (R01529, EC 5.1.3.1). Catalysed by ribulose-phosphate 3-epimerase: rpe (KZZ52_48115).
Step 5: D-Ribulose 5-phosphate <=> D-Ribose 5-phosphate. Reaction R01056.

[Proline biosynthesis, glutamate => proline (module M00015, complete in this genome)]
Step 1: L-Glutamate => L-Glutamyl 5-phosphate. ATP + L-Glutamate <=> ADP + L-Glutamyl 5-phosphate (R00239, EC 2.7.2.11). Catalysed by glutamate 5-kinase: proB (KZZ52_56660).
Step 2: L-Glutamyl 5-phosphate => L-Glutamate 5-semialdehyde. Reaction R03313.
Step 3: L-Glutamate 5-semialdehyde => (S)-1-Pyrroline-5-carboxylate. L-Glutamate 5-semialdehyde <=> (S)-1-Pyrroline-5-carboxylate + H2O (R03314). Non-enzymatic.
Step 4: (S)-1-Pyrroline-5-carboxylate => L-Proline. L-Proline + NADP+ <=> (S)-1-Pyrroline-5-carboxylate + NADPH + H+ (R01251, EC 1.5.1.2). Catalysed by pyrroline-5-carboxylate reductase: proC (KZZ52_50925).

[Tryptophan biosynthesis, chorismate => tryptophan (module M00023, partly present)]
Step 1: Chorismate => Anthranilate. Reaction R00985 or R00986.
Step 2: Anthranilate => N-(5-Phospho-D-ribosyl)anthranilate. N-(5-Phospho-D-ribosyl)anthranilate + Diphosphate <=> Anthranilate + 5-Phospho-alpha-D-ribose 1-diphosphate (R01073, EC 2.4.2.18). Catalysed by anthranilate phosphoribosyltransferase: trpD (KZZ52_51140).
Step 3: N-(5-Phospho-D-ribosyl)anthranilate <=> 1-(2-Carboxyphenylamino)-1-deoxy-D-ribulose 5-phosphate (R03509, EC 5.3.1.24). Catalysed by phosphoribosyl isomerase A: priA.
Step 4: 1-(2-Carboxyphenylamino)-1-deoxy-D-ribulose 5-phosphate => Indoleglycerol phosphate. 1-(2-Carboxyphenylamino)-1-deoxy-D-ribulose 5-phosphate <=> Indoleglycerol phosphate + CO2 + H2O (R03508, EC 4.1.1.48). Catalysed by indole-3-glycerol phosphate synthase: trpC (KZZ52_50310).
Step 5: Indoleglycerol phosphate => L-Tryptophan. L-Serine + Indoleglycerol phosphate <=> L-Tryptophan + D-Glyceraldehyde 3-phosphate + H2O (R02722, EC 4.2.1.20). Catalysed by tryptophan synthase alpha chain: trpA (KZZ52_50300), trpA (KZZ52_55480); tryptophan synthase beta chain: trpB (KZZ52_50305).

[Arginine biosynthesis, ornithine => arginine (module M00844, partly present)]
Step 1: Carbamoyl phosphate + L-Ornithine => L-Citrulline. Carbamoyl phosphate + L-Ornithine <=> Orthophosphate + L-Citrulline (R01398, EC 2.1.3.3). Catalysed by ornithine carbamoyltransferase: argF (KZZ52_47980).
Step 2: L-Citrulline + L-Aspartate => N-(L-Arginino)succinate. ATP + L-Citrulline + L-Aspartate <=> AMP + Diphosphate + N-(L-Arginino)succinate (R01954, EC 6.3.4.5). Catalysed by argininosuccinate synthase: argG (KZZ52_21235).
Step 3: N-(L-Arginino)succinate => L-Arginine + Fumarate. Reaction R01086.

[Further reactions]
L-Homoserine => O-Phospho-L-homoserine. ATP + L-Homoserine <=> ADP + O-Phospho-L-homoserine (R01771, EC 2.7.1.39). Catalysed by homoserine kinase: thrB (KZZ52_06480).
L-Homocysteine => L-Methionine. 5-Methyltetrahydrofolate + L-Homocysteine <=> Tetrahydrofolate + L-Methionine (R00946, EC 2.1.1.13). Catalysed by 5-methyltetrahydrofolate--homocysteine methyltransferase: metH (KZZ52_41260).
L-Homocysteine => L-Methionine. 5-Methyltetrahydropteroyltri-L-glutamate + L-Homocysteine <=> Tetrahydropteroyltri-L-glutamate + L-Methionine (R04405, EC 2.1.1.14). Catalysed by 5-methyltetrahydropteroyltriglutamate--homocysteine methyltransferase: metE (KZZ52_09780).
N-Acetyl-L-citrulline => L-Citrulline. N-Acetyl-L-citrulline + H2O <=> Acetate + L-Citrulline (R09107, EC 3.5.1.16). Catalysed by acetylornithine deacetylase: KZZ52_11735, KZZ52_38735.
2-Dehydro-3-deoxy-D-arabino-heptonate 7-phosphate => 3-Dehydroquinate. 2-Dehydro-3-deoxy-D-arabino-heptonate 7-phosphate <=> 3-Dehydroquinate + Orthophosphate (R03083, EC 4.2.3.4). Catalysed by 3-dehydroquinate synthase: aroB (KZZ52_48240).
3-Dehydroquinate => 3-Dehydroshikimate. 3-Dehydroquinate <=> 3-Dehydroshikimate + H2O (R03084, EC 4.2.1.10). Catalysed by 3-dehydroquinate dehydratase I: aroD (KZZ52_08575).
Shikimate 3-phosphate => 5-O-(1-Carboxyvinyl)-3-phosphoshikimate. Phosphoenolpyruvate + Shikimate 3-phosphate <=> Orthophosphate + 5-O-(1-Carboxyvinyl)-3-phosphoshikimate (R03460, EC 2.5.1.19). Catalysed by 3-phosphoshikimate 1-carboxyvinyltransferase: aroA (KZZ52_05600), aroA (KZZ52_51390).
5-O-(1-Carboxyvinyl)-3-phosphoshikimate => Chorismate. 5-O-(1-Carboxyvinyl)-3-phosphoshikimate <=> Chorismate + Orthophosphate (R01714, EC 4.2.3.5). Catalysed by chorismate synthase: aroC (KZZ52_48250).
2-Phospho-D-glycerate <=> Phosphoenolpyruvate. 2-Phospho-D-glycerate <=> Phosphoenolpyruvate + H2O (R00658, EC 4.2.1.11). Catalysed by enolase 1/2/3: eno (KZZ52_55765).
Phosphoenolpyruvate => Pyruvate. ATP + Pyruvate <=> ADP + Phosphoenolpyruvate (R00200, EC 2.7.1.40). Catalysed by pyruvate kinase: pyk (KZZ52_08935).
L-Methionine => S-Adenosyl-L-methionine. Orthophosphate + Diphosphate + S-Adenosyl-L-methionine <=> ATP + L-Methionine + H2O (R00177, EC 2.5.1.6). Catalysed by S-adenosylmethionine synthetase: metK (KZZ52_48160).
L-Cystathionine => L-Cysteine. L-Cystathionine + H2O <=> L-Cysteine + Ammonia + 2-Oxobutanoate (R01001, EC 4.4.1.1). Catalysed by cystathionine gamma-lyase: KZZ52_44575.
O-Phospho-L-homoserine => L-Threonine. O-Phospho-L-homoserine + H2O <=> L-Threonine + Orthophosphate (R01466, EC 4.2.3.1). Catalysed by threonine synthase: thrC (KZZ52_02865).
(R)-2-Methylmalate => 2-Methylmaleate. (R)-2-Methylmalate <=> 2-Methylmaleate + H2O (R03896, EC 4.2.1.35). Catalysed by 3-isopropylmalate/(R)-2-methylmalate dehydratase large subunit: leuC (KZZ52_07330), leuC (KZZ52_47405); 3-isopropylmalate/(R)-2-methylmalate dehydratase small subunit: leuD (KZZ52_07335).
2-Methylmaleate => D-erythro-3-Methylmalate. 2-Methylmaleate + H2O <=> D-erythro-3-Methylmalate (R03898, EC 4.2.1.35). Catalysed by 3-isopropylmalate/(R)-2-methylmalate dehydratase large subunit: leuC; 3-isopropylmalate/(R)-2-methylmalate dehydratase small subunit: leuD.
3-Phosphonooxypyruvate <=> O-Phospho-L-serine. O-Phospho-L-serine + 2-Oxoglutarate <=> 3-Phosphonooxypyruvate + L-Glutamate (R04173, EC 2.6.1.52). Catalysed by phosphoserine aminotransferase: serC (KZZ52_57675).
Prephenate => Phenylpyruvate. Prephenate <=> Phenylpyruvate + H2O + CO2 (R01373, EC 4.2.1.51). Catalysed by prephenate dehydratase: pheA (KZZ52_27440), pheA (KZZ52_59425).
Phenylpyruvate => L-Phenylalanine. L-Phenylalanine + 2-Oxoglutarate <=> Phenylpyruvate + L-Glutamate (R00694, EC 2.6.1.1). Catalysed by aspartate aminotransferase: KZZ52_31830.
3-(4-Hydroxyphenyl)pyruvate => L-Tyrosine. L-Tyrosine + 2-Oxoglutarate <=> 3-(4-Hydroxyphenyl)pyruvate + L-Glutamate (R00734, EC 2.6.1.1). Catalysed by aspartate aminotransferase: KZZ52_31830.
Citrate <=> Isocitrate (R01324, EC 4.2.1.3). Catalysed by aconitate hydratase A / 2-methylisocitrate dehydratase: acnA (KZZ52_09710), acnA (KZZ52_43050).
L-Arogenate => L-Phenylalanine. L-Arogenate <=> L-Phenylalanine + H2O + CO2 (R00691, EC 4.2.1.51). Catalysed by prephenate dehydratase: pheA.
O-Acetyl-L-serine + Hydrogen sulfide => L-Cysteine. O-Acetyl-L-serine + Hydrogen sulfide <=> L-Cysteine + Acetate (R00897, EC 2.5.1.47). Catalysed by cysteine synthase: KZZ52_22420.
3-Methyl-2-oxobutanoic acid => alpha-Isopropylmalate. alpha-Isopropylmalate + CoA <=> Acetyl-CoA + 3-Methyl-2-oxobutanoic acid + H2O (R01213, EC 2.3.3.13). Catalysed by 2-isopropylmalate synthase: cimA (KZZ52_07180), leuA (KZZ52_57820).
alpha-Isopropylmalate => (2R,3S)-3-Isopropylmalate. (2R,3S)-3-Isopropylmalate <=> alpha-Isopropylmalate (R10170, EC 4.2.1.33). Catalysed by 3-isopropylmalate/(R)-2-methylmalate dehydratase large subunit: leuC; 3-isopropylmalate/(R)-2-methylmalate dehydratase small subunit: leuD.
L-Aspartate <=> Oxaloacetate. L-Aspartate + 2-Oxoglutarate <=> Oxaloacetate + L-Glutamate (R00355, EC 2.6.1.1). Catalysed by aspartate aminotransferase: KZZ52_31830.
L-Aspartate => L-Asparagine. ATP + L-Aspartate + L-Glutamine + H2O <=> AMP + Diphosphate + L-Asparagine + L-Glutamate (R00578, EC 6.3.5.4). Catalysed by asparagine synthase (glutamine-hydrolysing): asnB (KZZ52_09755), asnB (KZZ52_26570), KZZ52_43580.
L-Glutamine => L-Glutamate. 2 L-Glutamate + NADP+ <=> L-Glutamine + 2-Oxoglutarate + NADPH + H+ (R00114, EC 1.4.1.13). Catalysed by glutamate synthase (NADPH) large chain: gltB (KZZ52_08915).
(S)-1-Pyrroline-5-carboxylate => L-Proline. L-Proline + NAD+ <=> (S)-1-Pyrroline-5-carboxylate + NADH + H+ (R01248, EC 1.5.1.2). Catalysed by pyrroline-5-carboxylate reductase: proC.
O-Phospho-L-serine => L-Cysteine. O-Phospho-L-serine + Hydrogen sulfide <=> L-Cysteine + Orthophosphate (R07274, EC 2.5.1.47). Catalysed by cysteine synthase: KZZ52_22420.
L-Histidinol => L-Histidine. L-Histidinol + 2 NAD+ + H2O <=> L-Histidine + 2 NADH + 2 H+ (R01158, EC 1.1.1.23). Catalysed by histidinol dehydrogenase: hisD.

[Modules complete in this genome]
Valine/isoleucine biosynthesis, pyruvate => valine / 2-oxobutanoate => isoleucine (M00019)
Histidine biosynthesis, PRPP => histidine (M00026)
Ornithine biosynthesis, glutamate => ornithine (M00028)
Citrate cycle, first carbon oxidation, oxaloacetate => 2-oxoglutarate (M00010)
Glycolysis, core module involving three-carbon compounds (M00002)
Pentose phosphate pathway, non-oxidative phase, fructose-6P => ribose-5P (M00007)
Proline biosynthesis, glutamate => proline (M00015)
Lysine biosynthesis, succinyl-DAP pathway, aspartate => lysine (M00016)
Isoleucine biosynthesis, threonine => 2-oxobutanoate => isoleucine (M00570)
Leucine biosynthesis, 2-oxoisovalerate => 2-oxoisocaproate (M00432)
